Path2Models BMID000000142427: Phenylalanine metabolism
Organism: Azotobacter vinelandii CA
21 reactions and 30 genes.
The model assigns no subsystems; reactions are grouped by the KEGG pathway of their KEGG reaction, so a group may be only a fragment of its pathway. Arrows are two-way because the pipeline did not curate directions.

reaction | equation | compartment | EC | gene rule | PMID
R02601 | H2O + 2-Hydroxy-2,4-pentadienoate <=> 4-hydroxy-2-oxopentanoate | intracellular | 4.2.1.-, 4.2.1.80 | AvCA_08670 or AvCA_15110 or AvCA_30610 | -
4-hydroxy-2-oxopentanoate pyruvate-lyase (acetaldehyde-forming) | pyruvate + acetaldehyde <=> 4-hydroxy-2-oxopentanoate | intracellular | 4.1.3.39 | AvCA_08740 or AvCA_15130 or AvCA_30570 or AvCA_42120 | -
R04376 | H(+) + 2-Hydroxy-6-oxonona-2,4-diene-1,9-dioate <=> dioxygen + 3-(2,3-dihydroxyphenyl)propanoate | intracellular | 1.13.11.16 | AvCA_15050 | -
3-(cis-5,6-dihydroxycyclohexa-1,3-dien-1-yl)propanoate:NAD+ oxidoreductase | H(+) + NADH(2-) + 3-(2,3-dihydroxyphenyl)propanoate <=> 3-(cis-5,6-dihydroxycyclohexa-1,3-dienyl)propanoate + NAD(+) | intracellular | 1.3.1.87 | AvCA_42170 | -
3-phenylpropanoate,NADH:oxygen oxidoreductase (2,3-hydroxylating) | H(+) + NADH(2-) + 3-phenylpropionate + dioxygen <=> 3-(cis-5,6-dihydroxycyclohexa-1,3-dienyl)propanoate + NAD(+) | intracellular | 1.14.12.19 | AvCA_42190 or AvCA_42200 | -
trans-cinnamate,NADH:oxygen oxidoreductase (2,3-hydroxylating) | H(+) + NADH(2-) + dioxygen + (2E)-3-phenylprop-2-enoate <=> (2E)-3-(cis-5,6-dihydroxycyclohexa-1,3-dien-1-yl)prop-2-enoate + NAD(+) | intracellular | 1.14.12.19 | AvCA_42190 or AvCA_42200 | -
(2E)-3-(cis-5,6-dihydroxycyclohexa-1,3-dien-1-yl)prop-2-enoate:NAD+ oxidoreductase | H(+) + NADH(2-) + 2,3-dihydroxy-trans-cinnamate <=> (2E)-3-(cis-5,6-dihydroxycyclohexa-1,3-dien-1-yl)prop-2-enoate + NAD(+) | intracellular | 1.3.1.87 | AvCA_42170 | -
(S)-3-hydroxyacyl-CoA:NAD+ oxidoreductase | H(+) + NADH(2-) + 3-oxoadipyl-CoA(5-) <=> 3-hydroxyadipyl-CoA + NAD(+) | intracellular | 1.1.1.157, 1.1.1.35 | AvCA_25220 or AvCA_33790 or AvCA_14440 | -
(3S)-3-hydroxyacyl-CoA hydro-lyase | H2O + 2,3-didehydroadipoyl-CoA <=> 3-hydroxyadipyl-CoA | intracellular | 4.2.1.17 | AvCA_10710 or AvCA_14440 | -
acetaldehyde:NAD+ oxidoreductase (CoA-acetylating) | H(+) + NADH(2-) + acetyl-CoA(4-) <=> CoA + acetaldehyde + NAD(+) | intracellular | 1.2.1.10 | AvCA_08700 or AvCA_30580 or AvCA_42130 | -
L-phenylalanine:NAD+ oxidoreductase (deaminating) | H2O + NAD(+) + L-phenylalanine <=> H(+) + NADH(2-) + NH4(+) + keto-phenylpyruvate | intracellular | 1.4.1.20, 1.4.1.9 | AvCA_12940 or AvCA_15840 or AvCA_20090 or AvCA_21440 | -
Phenethylamine:oxygen oxidoreductase (deaminating) | H2O + dioxygen + phenylethylamine <=> NH4(+) + hydrogen peroxide + phenylacetaldehyde | intracellular | 1.4.3.21, 1.4.3.22, 1.4.3.4, 1.4.3.6 | AvCA_03220 | -
D-phenylalanine:acceptor oxidoreductase (deaminating) | H2O + D-phenylalanine zwitterion + an oxidized electron acceptor <=> NH4(+) + keto-phenylpyruvate + AH2 | intracellular | 1.4.99.1 | AvCA_47980 | -
L-Phenylalanine:oxygen oxidoreductase (deaminating) | H2O + dioxygen + L-phenylalanine <=> NH4(+) + keto-phenylpyruvate + hydrogen peroxide | intracellular | 1.4.3.2 | AvCA_12940 or AvCA_15840 or AvCA_20090 or AvCA_21440 | -
Phenylpyruvate:oxygen oxidoreductase (hydroxylating,decarboxylating) | CO(2) + (2-hydroxyphenyl)acetate <=> keto-phenylpyruvate + dioxygen | intracellular | 1.13.11.27 | AvCA_34750 or AvCA_38100 or AvCA_50170 | -
R06788 | H(+) + 2-hydroxy-6-ketononatrienedioate <=> 2,3-dihydroxy-trans-cinnamate + dioxygen | intracellular | 1.13.11.16 | AvCA_15050 | -
L-Phenylalanine,tetrahydrobiopterin:oxygen oxidoreductase (4-hydroxylating) | 5,6,7,8-tetrahydrobiopterin + dioxygen + L-phenylalanine <=> H2O + D-erythro-7,8-dihydrobiopterin + L-tyrosine zwitterion | intracellular | 1.14.16.1 | AvCA_34650 | -
L-Phenylalanine:oxygen 2-oxidoreductase (decarboxylating) | dioxygen + L-phenylalanine <=> CO(2) + 2-phenylacetamide | intracellular | 1.11.1.21, 1.11.1.7 | AvCA_05880 | -
L-Phenylalanine:2-oxoglutarate aminotransferase | 2-oxoglutarate + L-phenylalanine <=> keto-phenylpyruvate + L-glutamate | intracellular | 2.6.1.1, 2.6.1.24, 2.6.1.42, 2.6.1.5, 2.6.1.57, 2.6.1.58, 2.6.1.60, 2.6.1.7, 2.6.1.9 | AvCA_20090 or AvCA_12940 or AvCA_15840 or AvCA_21440 | -
L-phenylalanine:pyruvate aminotransferase | pyruvate + L-phenylalanine <=> keto-phenylpyruvate + L-alanine zwitterion | intracellular | 2.6.1.58 | AvCA_12940 or AvCA_15840 or AvCA_20090 or AvCA_21440 | -
Succinyl-CoA:acetyl-CoA C-acyltransferase | CoA + 3-oxoadipyl-CoA(5-) <=> acetyl-CoA(4-) + succinyl-CoA(5-) | intracellular | 2.3.1.-, 2.3.1.16, 2.3.1.174 | AvCA_38200 | -